One subsystem of yeast-GEM (sys-bio/antimony), a genome-scale metabolic model of an organism or community that the file does not name: 8 reactions and 8 genes.
The model file names no subsystems; reactions are grouped by the subsystem or pathway that their identifiers have in BiGG, VMH, KEGG or MetaCyc, so a group may be only a fragment of its pathway.

1. 2-methylcitrate synthase, EC 2.3.3.1
   H2O + oxaloacetate + propionyl-CoA -> 2-methylcitrate + coenzyme A + H+  (mitochondrion)
   Genes: CIT3
   Evidence: PMID 16332871
   KEGG R00931; MetaNetX MNXR101417

2. aconitase, EC 4.2.1.79
   2-methylcitrate <-> (2S,3R)-3-hydroxybutane-1,2,3-tricarboxylic acid  (mitochondrion)
   Genes: PDH1
   Evidence: PMID 16332871
   MetaNetX MNXR95385

3. methylisocitrate lyase, EC 4.1.3.30
   (2S,3R)-3-hydroxybutane-1,2,3-tricarboxylic acid -> pyruvate + succinate  (mitochondrion)
   Genes: ICL2
   Evidence: PMID 16332871
   KEGG R00409; MetaNetX MNXR101415

4. inorganic diphosphatase, EC 3.6.1.1
   diphosphate + H2O -> H+ + 2 phosphate  (cytoplasm)
   Genes: IPP1
   Evidence: PMID 8224193
   KEGG R00004; MetaNetX MNXR100808

5. isocitrate lyase, EC 4.1.3.1, 4.1.3.30
   isocitrate -> glyoxylate + succinate  (cytoplasm)
   Genes: ICL1
   KEGG R00479; MetaNetX MNXR100789

6. malate synthase, EC 2.3.3.9
   acetyl-CoA + glyoxylate + H2O -> (S)-malate + coenzyme A + H+  (cytoplasm)
   Genes: DAL7 or MLS1
   KEGG R00472; MetaNetX MNXR101347

7. malate synthase, EC 2.3.3.9
   acetyl-CoA + glyoxylate + H2O -> (S)-malate + coenzyme A + H+  (peroxisome)
   Genes: MLS1
   Evidence: PMID 11846793
   KEGG R00472; MetaNetX MNXR101347

8. phosphoenolpyruvate carboxykinase, EC 4.1.1.49
   ATP + oxaloacetate -> ADP + carbon dioxide + phosphoenolpyruvate  (cytoplasm)
   Genes: PCK1
   KEGG R00341; MetaNetX MNXR103099

Subsystem: Anaplerotic Reactions